One subsystem of KBase model GCF_000025265.1, a genome-scale metabolic model of Conexibacter woesei DSM 14684: 14 reactions and 11 genes.
The model file names no subsystems; reactions are grouped by the subsystem or pathway that their identifiers have in BiGG, VMH, KEGG or MetaCyc, so a group may be only a fragment of its pathway.

1. L-Tyrosine:2-oxoglutarate aminotransferase, EC 2.6.1.1, 2.6.1.5, 2.6.1.57
   2-Oxoglutarate + L-Tyrosine ⇌ L-Glutamate + p-hydroxyphenylpyruvate  (cytosol)
   Genes: (CWOE_RS01720 and CWOE_RS23390 and CWOE_RS27850 and CWOE_RS30065) or CWOE_RS18715

2. Chorismate hydroxymutase, EC 5.4.4.2, 5.4.99.6
   Chorismate ⇌ Isochorismate  (cytosol)
   Genes: CWOE_RS17895 or CWOE_RS17895

3. 2-succinyl-5-enolpyruvyl-6-hydroxy-3-cyclohexene-1-carboxylate synthase, EC 2.2.1.9
   2-Oxoglutarate + H+ + Isochorismate → CO2 + 2-Succinyl-5-enolpyruvyl-6-hydroxy-3-cyclohexene-1-carboxylate  (cytosol)
   Genes: CWOE_RS30950

4. 2-succinyl-6-hydroxy-2,4-cyclohexadiene-1-carboxylate synthase, EC 4.2.99.20
   2-Succinyl-5-enolpyruvyl-6-hydroxy-3-cyclohexene-1-carboxylate → Pyruvate + SHCHC  (cytosol)
   Genes: CWOE_RS17870

5. (1R,6R)-6-hydroxy-2-succinylcyclohexa-2,4-diene-1-carboxylate hydrolyase (2-succinylbenzoate-forming), EC 4.2.1.113
   SHCHC → H2O + Succinylbenzoate  (cytosol)
   Genes: CWOE_RS17855

6. O-Succinylbenzoate:CoA ligase (AMP-forming), EC 6.2.1.26
   ATP + CoA + Succinylbenzoate → PPi + AMP + H+ + Succinylbenzoyl-CoA  (cytosol)

7. O-Succinylbenzoyl-CoA 1,4-dihydroxy-2-naphthoate-lyase, EC 4.1.3.36
   Succinylbenzoyl-CoA → CoA + 1-4-Dihydroxy-2-naphthoate  (cytosol)
   Genes: CWOE_RS11625 and CWOE_RS17845

8. 4-(2-carboxyphenyl)-4-oxobutanoyl-CoA dehydratase (cyclizing), EC 4.1.3.36
   H+ + Succinylbenzoyl-CoA → H2O + 1,4-Dihydroxy-2-naphthoyl-CoA  (cytosol)
   Genes: CWOE_RS11625 and CWOE_RS17845

9. S-adenosyl-L-methionine:3-(all-trans-octaprenyl)benzene-1,2-diol 2-O-methyltransferase, EC 2.1.1.222
   S-Adenosyl-L-methionine + 2-Octaprenyl-6-hydroxyphenol → S-Adenosyl-homocysteine + H+ + 2-Octaprenyl-6-methoxyphenol  (cytosol)

10. all-trans-octaprenyl-diphosphate:4-hydroxybenzoate 3-octaprenyltransferase, EC 2.5.1.-, 2.5.1.39
   4-Hydroxybenzoate + Farnesylfarnesylgeraniol → PPi + H+ + 3-Octaprenyl-4-hydroxybenzoate  (cytosol)

11. 3-octaprenyl-4-hydroxybenzoate carboxy-lyase, EC 4.1.1.-
   H+ + 3-Octaprenyl-4-hydroxybenzoate → CO2 + 2-Octaprenylphenol  (cytosol)

12. rxn03397_c0, EC 2.1.1.201
   S-Adenosyl-L-methionine + 2-Octaprenyl-6-methoxy-1,4-benzoquinone → S-Adenosyl-homocysteine + H+ + 2-Octaprenyl-3-methyl-6-methoxy-1,4-benzoquinone  (cytosol)

13. 2-Octaprenyl-3-methyl-6-methoxy-1,4-benzoquinone ,NADPH2:oxygen oxidoreductase, EC 1.14.13.-
   NADPH + O2 + H+ + 2-Octaprenyl-3-methyl-6-methoxy-1,4-benzoquinone → H2O + NADP + 2-Octaprenyl-3-methyl-5-hydroxy-6-methoxy-1,4-benzoquinone  (cytosol)

14. 3-demethylubiquinone-9 3-o-methyltransferase, EC 2.1.1.64
   S-Adenosyl-L-methionine + 2-Octaprenyl-3-methyl-5-hydroxy-6-methoxy-1,4-benzoquinone → S-Adenosyl-homocysteine + H+ + Ubiquinone-8  (cytosol)

Subsystem: Ubiquinone and other terpenoid-quinone biosynthesis